One subsystem of Lactobacillus salivarius ACS-116-V-Col5a (Tjmoutinho/Lactobacillus), a genome-scale metabolic model of Ligilactobacillus salivarius: 7 reactions and 5 genes.
The model file names no subsystems; reactions are grouped by the subsystem or pathway that their identifiers have in BiGG, VMH, KEGG or MetaCyc, so a group may be only a fragment of its pathway.

1. D-erythrose 4-phosphate:NAD+ oxidoreductase, EC 1.2.1.72
   H2O + NAD + D-Erythrose4-phosphate -> NADH + 2 H+ + 4-Phosphoerythronate  (cytosol)
   Genes: 768728_._4_._peg_._1910

2. ATP:pyridoxal 5'-phosphotransferase, EC 2.7.1.35
   ATP + Pyridoxal <-> ADP + Pyridoxal phosphate + H+  (cytosol)
   Genes: 768728_._4_._peg_._1524 or 768728_._4_._peg_._526

3. O-Phospho-4-hydroxy-L-threonine phospho-lyase (adding water), EC 4.2.3.1
   H2O + 4-(Phosphonooxy)-threonine -> Phosphate + 4-Hydroxy-L-threonine  (cytosol)
   Genes: 768728_._4_._peg_._523

4. ATP:pyridoxine 5'-phosphotransferase, EC 2.7.1.-, 2.7.1.35
   ATP + Pyridoxol <-> ADP + H+ + Pyridoxine phosphate  (cytosol)
   Genes: 768728_._4_._peg_._1524 or 768728_._4_._peg_._526

5. ATP:pyridoxal 5'-phosphotransferase, EC 2.7.1.35
   ATP + PM <-> ADP + H+ + Pyridoxamine phosphate  (cytosol)
   Genes: 768728_._4_._peg_._1524 or 768728_._4_._peg_._526

6. O-Phospho-4-hydroxy-L-threonine:2-oxoglutarate aminotransferase, EC 2.6.1.52
   2-Oxoglutarate + 4-(Phosphonooxy)-threonine <-> L-Glutamate + 2-Oxo-3-hydroxy-4-phosphobutanoate  (cytosol)
   Genes: 768728_._4_._peg_._198

7. Pyridoxal 5-phosphate synthase
   L-Glutamine + Glyceraldehyde3-phosphate + D-Ribulose5-phosphate -> 3 H2O + Phosphate + Pyridoxal phosphate + L-Glutamate + H+  (cytosol)

Subsystem: Vitamin B6 metabolism